Degradation of aromatic compounds - Sanguibacter sp. HDW7
KEGG pathway sanw01220
Organism: Sanguibacter sp. HDW7 (Prokaryotes > Bacteria > Actinomycetota > Sanguibacter)
The steps and any description are KEGG's general ones. This genome's genes are matched to them by orthology.
Class: Pathway map

Reactions:
  Catechol => 2-Hydroxymuconate semialdehyde. Catechol + Oxygen <=> 2-Hydroxymuconate semialdehyde (R00816, EC 1.13.11.2). Catalysed by catechol 2,3-dioxygenase: G7063_00990.
  Acetaldehyde => Acetyl-CoA. Acetaldehyde + CoA + NAD+ <=> Acetyl-CoA + NADH + H+ (R00228, EC 1.2.1.10). Catalysed by acetaldehyde dehydrogenase / alcohol dehydrogenase: adhE (G7063_10595).
  4-Methylcatechol => 2-Hydroxy-5-methyl-cis,cis-muconic semialdehyde. 4-Methylcatechol + Oxygen <=> 2-Hydroxy-5-methyl-cis,cis-muconic semialdehyde (R05295, EC 1.13.11.2). Catalysed by catechol 2,3-dioxygenase: G7063_00990.
  trans-Cinnamate => cis-3-(3-Carboxyethenyl)-3,5-cyclohexadiene-1,2-diol. trans-Cinnamate + Oxygen + NADH + H+ <=> cis-3-(3-Carboxyethenyl)-3,5-cyclohexadiene-1,2-diol + NAD+ (R06783, EC 1.14.12.19). Catalysed by 3-phenylpropionate/trans-cinnamate dioxygenase ferredoxin reductase component: G7063_03665, G7063_07495; 3-phenylpropionate/trans-cinnamate dioxygenase ferredoxin component: G7063_06895.
  2-Oxo-2,3-dihydrofuran-5-acetate => 3-Oxoadipate. 2-Oxo-2,3-dihydrofuran-5-acetate + H2O <=> 3-Oxoadipate (R02991, EC 3.1.1.24). Catalysed by 3-oxoadipate enol-lactonase: G7063_02870.
  2,3-Dihydroxytoluene => 2-Hydroxy-6-keto-2,4-heptadienoate. 2,3-Dihydroxytoluene + Oxygen <=> 2-Hydroxy-6-keto-2,4-heptadienoate (R04089, EC 1.13.11.2). Catalysed by catechol 2,3-dioxygenase: G7063_00990.
  3-Vinylcatechol => 2-Hydroxy-6-oxoocta-2,4,7-trienoate. 3-Vinylcatechol + Oxygen <=> 2-Hydroxy-6-oxoocta-2,4,7-trienoate (R05404, EC 1.13.11.2). Catalysed by catechol 2,3-dioxygenase: G7063_00990.
  Phenylpropanoate => cis-3-(Carboxy-ethyl)-3,5-cyclo-hexadiene-1,2-diol. Phenylpropanoate + Oxygen + NADH + H+ <=> cis-3-(Carboxy-ethyl)-3,5-cyclo-hexadiene-1,2-diol + NAD+ (R06782, EC 1.14.12.19). Catalysed by 3-phenylpropionate/trans-cinnamate dioxygenase ferredoxin reductase component: G7063_03665, G7063_07495; 3-phenylpropionate/trans-cinnamate dioxygenase ferredoxin component: G7063_06895.
  1-Hydroxymethylnaphthalene => 1-Naphthaldehyde. 1-Hydroxymethylnaphthalene + NAD+ <=> 1-Naphthaldehyde + NADH + H+ (R06917, EC 1.1.1.1). Catalysed by acetaldehyde dehydrogenase / alcohol dehydrogenase: adhE.
  (2-Naphthyl)methanol => 2-Naphthaldehyde. (2-Naphthyl)methanol + NAD+ <=> 2-Naphthaldehyde + NADH + H+ (R06927, EC 1.1.1.1). Catalysed by acetaldehyde dehydrogenase / alcohol dehydrogenase: adhE.
